One subsystem of Rhodosporidium toruloides-GEM_v1.3.0 (ranaabarghout/kinGEMs), a genome-scale metabolic model of Rhodotorula toruloides NP11: 30 reactions and 26 genes.
The model file names no subsystems; reactions are grouped by the subsystem or pathway that their identifiers have in BiGG, VMH, KEGG or MetaCyc, so a group may be only a fragment of its pathway.

1. isocitrate dehydrogenase (NADP+), peroxisomal, EC 1.1.1.42
   isocitrate + NADP(+) => 2-oxoglutarate + CO2 + NADPH  (peroxisome)
   Genes: RHTO_04315
   Rhea 19629; KEGG R00267; MetaNetX MNXR100781;MNXR115983
   Note: Included by getModelFromHomology

2. ornithine decarboxylase, EC 4.1.1.17
   H+ + ornithine => CO2 + putrescine  (cytoplasm)
   Genes: RHTO_05034
   Rhea 22964; KEGG R00670; MetaNetX MNXR102209
   Note: Included by getModelFromHomology

3. spermidine synthase, EC 2.5.1.16
   putrescine + S-adenosylmethioninamine => 5'-S-methyl-5'-thioadenosine + H+ + spermidine  (cytoplasm)
   Genes: RHTO_04540
   Rhea 12721; KEGG R01920; MetaNetX MNXR95860
   Note: Included by getModelFromHomology

4. spermine synthase, EC 2.5.1.22
   S-adenosylmethioninamine + spermidine => 5'-S-methyl-5'-thioadenosine + H+ + spermine  (cytoplasm)
   Genes: RHTO_04540
   Rhea 19973; KEGG R02869; MetaNetX MNXR96042
   Note: Included by getModelFromHomology

5. ribonucleotide reductase, EC 1.17.4.1
   ADP + TRX1 => dADP + H2O + TRX1 disulphide  (cytoplasm)
   Genes: RHTO_01070 or RHTO_04356 or RHTO_06445
   KEGG R02017; MetaNetX MNXR104060
   Note: Included by getModelFromHomology

6. ribonucleotide reductase, EC 1.17.4.1
   ADP + TRX1 => dADP + H2O + TRX1 disulphide  (nucleus)
   Genes: RHTO_01070 or RHTO_04356 or RHTO_06445
   KEGG R02017; MetaNetX MNXR104060
   Note: Included by getModelFromHomology

7. ribonucleotide reductase, EC 1.17.4.1
   CDP + TRX1 => dCDP + H2O + TRX1 disulphide  (cytoplasm)
   Genes: RHTO_01070 or RHTO_04356 or RHTO_06445
   KEGG R02024; MetaNetX MNXR104064
   Note: Included by getModelFromHomology

8. ribonucleotide reductase, EC 1.17.4.1
   CDP + TRX1 => dCDP + H2O + TRX1 disulphide  (nucleus)
   Genes: RHTO_01070 or RHTO_04356 or RHTO_06445
   KEGG R02024; MetaNetX MNXR104064
   Note: Included by getModelFromHomology

9. ribonucleotide reductase, EC 1.17.4.1
   GDP + TRX1 => dGDP + H2O + TRX1 disulphide  (cytoplasm)
   Genes: RHTO_01070 or RHTO_04356 or RHTO_06445
   KEGG R02019; MetaNetX MNXR104062
   Note: Included by getModelFromHomology

10. ribonucleotide reductase, EC 1.17.4.1
   GDP + TRX1 => dGDP + H2O + TRX1 disulphide  (nucleus)
   Genes: RHTO_01070 or RHTO_04356 or RHTO_06445
   KEGG R02019; MetaNetX MNXR104062
   Note: Included by getModelFromHomology

11. thioredoxin reductase (NADPH), EC 1.8.1.7, 1.8.1.9
   H+ + NADPH + TRX1 disulphide => NADP(+) + TRX1  (mitochondrion)
   Genes: (RHTO_05321 and RHTO_06693) or (RHTO_05321 and RHTO_03104)
   KEGG R02016; MetaNetX MNXR104766
   Note: Included by getModelFromHomology

12. isocitrate dehydrogenase, EC 1.1.1.42
   isocitrate + NADP(+) => 2-oxoglutarate + CO2 + NADPH  (mitochondrion)
   Genes: RHTO_04315
   Rhea 19629; KEGG R00267; MetaNetX MNXR100781;MNXR115983
   Note: Included by getModelFromHomology

13. Glutathione S-transferase 1 (EC 2.5.1.18) (GST-I)
   RX + glutathione => HX + R-S-glutathione  (endoplasmic reticulum)
   Genes: RHTO_00450
   Rhea 16437; KEGG R03522; MetaNetX MNXR125877;MNXR132698
   Note: Included by getModelFromHomology

14. 5-oxo-L-proline amidohydrolase (ATP-hydrolysing), EC 3.5.2.9
   ATP + 2 H2O + 5-oxo-L-proline => ADP + H+ + L-glutamate + phosphate  (cytoplasm)
   Genes: RHTO_02952 or RHTO_04009 or RHTO_04010 or RHTO_05313
   Rhea 10348; KEGG R00251; MetaNetX MNXR138674
   Note: Included by getModelFromHomology

15. gamma-glutamylcysteine synthetase, EC 6.3.2.2
   ATP + L-cysteine + L-glutamate => ADP + H+ + L-gamma-glutamyl-L-cysteine + phosphate  (cytoplasm)
   Genes: RHTO_06095
   Rhea 13285; KEGG R00894; MetaNetX MNXR100074
   Note: Included by getModelFromHomology

16. glutathione synthetase, EC 6.3.2.3
   ATP + L-gamma-glutamyl-L-cysteine + L-glycine => ADP + glutathione + H+ + phosphate  (cytoplasm)
   Genes: RHTO_07794
   Rhea 13557; KEGG R00497; MetaNetX MNXR100450
   Note: Included by getModelFromHomology

17. g-glutamyltransferase, EC 2.3.2.2, 3.4.19.13
   glutathione + L-alanine => L-cysteinylglycine + L-gamma-glutamyl-L-alanine  (cytoplasm)
   Genes: RHTO_07703
   MetaNetX MNXR100451;MNXR100452
   Note: Included by getModelFromHomology

18. L-cysteinylglycine dipeptidase, EC 3.4.13.-
   H2O + L-cysteinylglycine => L-cysteine + L-glycine  (cytoplasm)
   Genes: RHTO_06921
   Rhea 28783; KEGG R00899; MetaNetX MNXR95828
   Note: Included by getModelFromHomology

19. glutathione peridoxase, EC 1.11.1.15, 1.11.1.9
   2 glutathione + hydrogen peroxide => glutathione disulfide + 2 H2O  (cytoplasm)
   Genes: RHTO_00225 or RHTO_07569
   Rhea 16833; KEGG R00274; MetaNetX MNXR100446
   Note: Included by getModelFromHomology

20. glutathione oxidoreductase, EC 1.8.1.7
   glutathione disulfide + H+ + NADPH => 2 glutathione + NADP(+)  (cytoplasm)
   Genes: (RHTO_04201 and RHTO_03104) or (RHTO_05219 and RHTO_03104)
   Rhea 11740; KEGG R00115; MetaNetX MNXR100098
   Note: Included by getModelFromHomology

21. Glutathione S-transferase 1 (EC 2.5.1.18) (GST-I)
   glutathione + RX => HX + R-S-glutathione  (cytoplasm)
   Genes: RHTO_00710
   Rhea 16437; KEGG R03522; MetaNetX MNXR125877;MNXR132698
   Note: Included by getModelFromHomology

22. glutathione gamma-glutamylaminopeptidase, EC 3.4.19.13
   glutathione + H2O => L-cysteinylglycine + L-glutamate  (cytoplasm)
   Genes: RHTO_06762
   Rhea 28807; KEGG R00494; MetaNetX MNXR100136
   Note: Included by getModelFromHomology

23. glucose 6-phosphate dehydrogenase, EC 1.1.1.49
   D-glucose 6-phosphate + NADP(+) => 6-O-phosphono-D-glucono-1,5-lactone + H+ + NADPH  (cytoplasm)
   Genes: RHTO_07853
   Rhea 15841; KEGG R00835; MetaNetX MNXR99907
   Note: Included by getModelFromHomology

24. isocitrate dehydrogenase (NADP), EC 1.1.1.42
   isocitrate + NADP(+) => 2-oxoglutarate + CO2 + NADPH  (cytoplasm)
   Genes: RHTO_04315
   Rhea 19629; KEGG R00267; MetaNetX MNXR100781;MNXR115983
   Note: Included by getModelFromHomology

25. phosphogluconate dehydrogenase, EC 1.1.1.44
   6-phospho-D-gluconate + NADP(+) => CO2 + D-ribulose 5-phosphate + NADPH  (cytoplasm)
   Genes: RHTO_02788
   Rhea 10116; KEGG R01528; MetaNetX MNXR100389
   Note: Included by getModelFromHomology

26. Glutathione S-transferase omega-like 2 (EC 2.5.1.18) (Extracellular mutant protein 4) (Glutathione-dependent dehydroascorbate reductase) (EC 1.8.5.1)
   RX + glutathione => HX + R-S-glutathione  (peroxisome)
   Genes: RHTO_00710
   Rhea 16437; KEGG R03522; MetaNetX MNXR125877;MNXR132698
   Note: Included by getModelFromHomology

27. Cys-Gly metallodipeptidase DUG1 (EC 3.4.13.-) (Deficient in utilization of glutathione protein 1) (GSH degradosomal complex subunit DUG1)
   H2O + R-S-Cysteinylglycine => L-glycine + S-Substituted L-cysteine  (cytoplasm)
   Genes: RHTO_06921
   KEGG R04951; MetaNetX MNXR109244
   Note: Included by getModelFromHomology

28. 5-oxo-L-proline amidohydrolase (ATP-hydrolysing), EC 3.5.2.9
   5-oxoproline + ATP + 2 H2O => ADP + L-glutamate + phosphate  (cytoplasm)
   Genes: RHTO_02952 or RHTO_04009 or RHTO_04010 or RHTO_05313
   Rhea 10348; KEGG R00251; MetaNetX MNXR124116;MNXR138674
   Note: Included by getModelFromHomology

29. glutathione oxidoreductase, EC 1.8.1.7
   glutathione disulfide + H+ + NADPH => 2 glutathione + NADP(+)  (mitochondrion)
   Genes: RHTO_04201 and RHTO_03104
   Rhea 11740; KEGG R00115; MetaNetX MNXR100098
   Note: Included by getModelFromHomology

30. glutathione peroxidase, mitochondria
   2 glutathione + hydrogen peroxide => glutathione disulfide + 2 H2O  (mitochondrion)
   Genes: RHTO_04201
   Rhea 16833; KEGG R00274; MetaNetX MNXR100446
   Note: Included by getModelFromHomology

Genes: RHTO_07703, RHTO_06095, RHTO_07853, RHTO_04201, RHTO_03104, RHTO_05219, RHTO_00225, RHTO_07569, RHTO_07794, RHTO_04315, RHTO_05034, RHTO_02788, RHTO_01070, RHTO_04356, RHTO_06445, RHTO_04540, RHTO_05321, RHTO_06693, RHTO_00450, RHTO_00710, RHTO_02952, RHTO_04009, RHTO_04010, RHTO_05313, RHTO_06921, RHTO_06762

Subsystem: Glutathione metabolism